Path2Models BMID000000141692: Pentose and glucuronate interconversions
Organism: Staphylococcus epidermidis (strain ATCC 12228)
9 reactions and 10 genes.
The model assigns no subsystems; reactions are grouped by the KEGG pathway of their KEGG reaction, so a group may be only a fragment of its pathway. Arrows are two-way because the pipeline did not curate directions.

reaction | equation | compartment | EC | gene rule | PMID
MNXR4653_i: D-Ribulose-5-phosphate 3-epimerase | D-xylulose 5-phosphate(2-) ⇌ D-ribulose 5-phosphate(2-) | intracellular | 5.1.3.1 | SE0897 or MetaCyc_GCDG_903_MONOMER | -
MNXR35612_i: ATP:D-ribulose 5-phosphotransferase | H(+) + D-ribulose 5-phosphate(2-) + ADP ⇌ ATP + D-Ribulose | intracellular | 2.7.1.16, 2.7.1.47 | SE1914 | -
MNXR14841_i: D-Ribitol-5-phosphate:NAD+ 2-oxidoreductase | H(+) + NADH(2-) + D-ribulose 5-phosphate(2-) ⇌ D-ribitol 5-phosphate(2-) + NAD(+) | intracellular | 1.1.1.137 | SE0320 | -
MNXR6842_i: D-Ribitol-5-phosphate:NADP+ 2-oxidoreductase | H(+) + D-ribulose 5-phosphate(2-) + NADPH ⇌ D-ribitol 5-phosphate(2-) + NADP(+) | intracellular | 1.1.1.137 | SE0320 | -
MNXR5727_i: 2,5-dioxopentanoate:NADP+ 5-oxidoreductase | H2O + NADP(+) + 2,5-dioxopentanoate ⇌ 2 H(+) + 2-oxoglutarate + NADPH | intracellular | 1.2.1.-, 1.2.1.26, 1.2.1.3 | SE1603 or SE1720 or SE2071 | -
MNXR35620_i: ATP:D-xylulose 5-phosphotransferase | H(+) + D-xylulose 5-phosphate(2-) + ADP ⇌ ATP + D-Xylulose | intracellular | 2.7.1.17 | SE2085 | -
MNXR37123_i: UTP:alpha-D-glucose-1-phosphate uridylyltransferase | H(+) + diphosphate(3-) + UDP-D-glucose(2-) ⇌ H(+) + UTP (3-) + alpha-D-glucose 1-phosphate(2-) | intracellular | 2.7.7.9 | SE2043 or MetaCyc_GCDG_2102_MONOMER | -
MNXR4588_i: L-ribulose-5-phosphate 4-epimerase | D-xylulose 5-phosphate(2-) ⇌ L-ribulose 5-phosphate(2-) | intracellular | 5.1.3.4 | - | -
MNXR4587_i: ATP:L-ribulose 5-phosphotransferase | H(+) + ADP + L-ribulose 5-phosphate(2-) ⇌ L-Ribulose + ATP | intracellular | 2.7.1.16 | SE1914 | -

Genes: SE0897, MetaCyc_GCDG_903_MONOMER, SE1914, SE0320, SE2085, SE2043, MetaCyc_GCDG_2102_MONOMER, SE1603, SE1720, SE2071